bin22.mdl (vicru93/Community-scale-metabolic-modelling-in-AD): Ubiquinone and other terpenoid-quinone biosynthesis
Organism: an organism or community that the file does not name
9 reactions and 13 genes.
The model file names no subsystems; reactions are grouped by the subsystem or pathway that their identifiers have in BiGG, VMH, KEGG or MetaCyc, so a group may be only a fragment of its pathway.

1. L-Tyrosine:2-oxoglutarate aminotransferase, EC 2.6.1.57, 2.6.1.5, 2.6.1.1, 2.6.1.9
   2-Oxoglutarate + L-Tyrosine ⇌ L-Glutamate + p-hydroxyphenylpyruvate  (cytosol)
   Genes: (Bifidobacterium_thermacidophilum_Num2.CDS.687_mRNA and Bifidobacterium_thermacidophilum_Num2.CDS.848 and Bifidobacterium_thermacidophilum_Num2.CDS.349 and Bifidobacterium_thermacidophilum_Num2.CDS.1230_mRNA and Bifidobacterium_thermacidophilum_Num2.CDS.687 and Bifidobacterium_thermacidophilum_Num2.CDS.1230 and Bifidobacterium_thermacidophilum_Num2.CDS.545 and Bifidobacterium_thermacidophilum_Num2.CDS.1762 and Bifidobacterium_thermacidophilum_Num2.CDS.848_mRNA) or (Bifidobacterium_thermacidophilum_Num2.CDS.578_mRNA and Bifidobacterium_thermacidophilum_Num2.CDS.578) or (Bifidobacterium_thermacidophilum_Num2.CDS.1737_mRNA and Bifidobacterium_thermacidophilum_Num2.CDS.1737)

2. chorismate pyruvate-lyase (4-hydroxybenzoate-forming), EC 4.1.3.40
   Chorismate → 4-Hydroxybenzoate + Pyruvate  (cytosol)

3. all-trans-octaprenyl-diphosphate:4-hydroxybenzoate 3-octaprenyltransferase, EC 2.5.1.-, 2.5.1.39
   4-Hydroxybenzoate + Farnesylfarnesylgeraniol → 3-Octaprenyl-4-hydroxybenzoate + PPi + H+  (cytosol)

4. 3-octaprenyl-4-hydroxybenzoate carboxy-lyase, EC 4.1.1.-
   H+ + 3-Octaprenyl-4-hydroxybenzoate → CO2 + 2-Octaprenylphenol  (cytosol)

5. Chorismate hydroxymutase, EC 5.4.99.6, 5.4.4.2
   Chorismate → Isochorismate  (cytosol)

6. (1R,6R)-6-hydroxy-2-succinylcyclohexa-2,4-diene-1-carboxylate hydrolyase (2-succinylbenzoate-forming), EC 4.2.1.113
   SHCHC → H2O + Succinylbenzoate  (cytosol)

7. O-Succinylbenzoate:CoA ligase (AMP-forming), EC 6.2.1.26
   Succinylbenzoate + ATP + CoA → PPi + AMP + H+ + Succinylbenzoyl-CoA  (cytosol)

8. O-Succinylbenzoyl-CoA 1,4-dihydroxy-2-naphthoate-lyase, EC 4.1.3.36
   Succinylbenzoyl-CoA → CoA + 1-4-Dihydroxy-2-naphthoate  (cytosol)

9. S-adenosyl-L-methionine:3-(all-trans-octaprenyl)benzene-1,2-diol 2-O-methyltransferase, EC 2.1.1.222
   S-Adenosyl-L-methionine + 2-Octaprenyl-6-hydroxyphenol → S-Adenosyl-homocysteine + H+ + 2-Octaprenyl-6-methoxyphenol  (cytosol)

Genes: Bifidobacterium_thermacidophilum_Num2.CDS.687_mRNA, Bifidobacterium_thermacidophilum_Num2.CDS.848, Bifidobacterium_thermacidophilum_Num2.CDS.349, Bifidobacterium_thermacidophilum_Num2.CDS.1230_mRNA, Bifidobacterium_thermacidophilum_Num2.CDS.687, Bifidobacterium_thermacidophilum_Num2.CDS.1230, Bifidobacterium_thermacidophilum_Num2.CDS.545, Bifidobacterium_thermacidophilum_Num2.CDS.1762, Bifidobacterium_thermacidophilum_Num2.CDS.848_mRNA, Bifidobacterium_thermacidophilum_Num2.CDS.578_mRNA, Bifidobacterium_thermacidophilum_Num2.CDS.578, Bifidobacterium_thermacidophilum_Num2.CDS.1737_mRNA, Bifidobacterium_thermacidophilum_Num2.CDS.1737